AGORA2 Staphylococcus epidermidis VCU109: Biotin metabolism
Organism: Staphylococcus epidermidis VCU109
10 reactions and 12 genes.

1. 8-amino-7-oxononanoate synthase, EC 2.3.1.47
   L-alanine + H+ + Pimeloyl-CoA ⇌ 8-Amino-7-oxononanoate + CO2 + CoA  (cytosol)

2. adenosylmethionine-8-amino-7-oxononanoate transaminase, EC 2.6.1.62
   8-Amino-7-oxononanoate + S-Adenosyl-L-methionine ⇌ S-Adenosyl-4-methylthio-2-oxobutanoate + 7,8-Diaminononanoate  (cytosol)
   Genes: 904330.3.581.peg

3. dethiobiotin synthase, EC 6.3.3.3
   ATP + CO2 + 7,8-Diaminononanoate → ADP + Dethiobiotin + 3 H+ + phosphate  (cytosol)
   Genes: 904330.3.582.peg

4. Biotin synthase, EC 2.8.1.6
   S-Adenosyl-L-methionine + Dethiobiotin + Sulfur → Biotin + 5-Deoxyadenosine + H+ + L-methionine  (cytosol)
   Genes: 904330.3.1479.peg

5. Biotin-amide amidohydrolase
   Biotin amide + H2O ⇌ Biotin + Ammonium  (cytosol)
   Genes: SEVCU107_RS10820 or SEVCU107_RS03645 or WP_002456042.1 or SEVCU107_RS01785

6. Biotin-[Acetyl Coenzyme A-Carboxylase] Ligase, EC 6.2.1.11, 6.3.4.10, 6.3.4.11, 6.3.4.15, 6.3.4.9
   ATP + Biotin + H+ → Biotinyl-5-AMP + Diphosphate  (cytosol)
   Genes: SEVCU107_RS05090

7. biotin-[acetyl-CoA-carboxylase] ligase, irreversible, EC 6.2.1.11, 6.3.4.9, 6.3.4.10, 6.3.4.11, 6.3.4.15
   Biotinyl-5-AMP + Diphosphate → ATP + Biotin + H+  (cytosol)
   Genes: SEVCU107_RS05090

8. Holocarboxylase Synthestase (Biotin Protein Ligase)
   Apocarboxylase (Lys residue) + Biotinyl-5-AMP → AMP + Holocarboxylase (biotin covalent bound to Lys residue of apoC) + H+  (cytosol)
   Genes: SEVCU107_RS05090

9. biotin-carboxyl-carrier-protein:carbon-dioxide ligase (ADP-forming)
   Holocarboxylase (biotin covalent bound to Lys residue of apoC) + ATP + Bicarbonate → ADP + Carboxybiotin-carboxyl-carrier protein + H+ + phosphate  (cytosol)
   Genes: (unknown gene and SEVCU107_RS05455 and SEVCU107_RS05450 and SEVCU107_RS05745) or WP_001831674.1

10. Biotinidase (Biotin), EC 3.5.1.12
   Biocytin + H2O → Biotin + L-lysine  (cytosol)
   Genes: SEVCU107_RS01785 or WP_002456042.1 or SEVCU107_RS03645 or SEVCU107_RS10820

Genes: 904330.3.581.peg, SEVCU107_RS10820, SEVCU107_RS03645, WP_002456042.1, SEVCU107_RS01785, SEVCU107_RS05090, SEVCU107_RS05455, SEVCU107_RS05450, SEVCU107_RS05745, WP_001831674.1, 904330.3.1479.peg, 904330.3.582.peg